Lactobacillus plantarum ZJ316 (Tjmoutinho/Lactobacillus): Pyrimidine metabolism
Organism: Lactiplantibacillus plantarum ZJ316
43 reactions and 40 genes.
The model file names no subsystems; reactions are grouped by the subsystem or pathway that their identifiers have in BiGG, VMH, KEGG or MetaCyc, so a group may be only a fragment of its pathway.

1. ATP:CMP phosphotransferase, EC 2.7.4.14, 2.7.4.25
   ATP + CMP + H+ <-> ADP + CDP  (cytosol)
   Genes: 1284663_._3_._peg_._1835

2. 2'-Deoxycytidine diphosphate:oxidized-thioredoxin 2'-oxidoreductase, EC 1.17.4.1
   CDP + trdrd -> H2O + dCDP + trdox  (cytosol)
   Genes: 1284663_._3_._peg_._2538 and 1284663_._3_._peg_._751 and 1284663_._3_._peg_._752

3. ATP:dCDP phosphotransferase, EC 2.7.4.6
   ATP + dCDP <-> ADP + dCTP  (cytosol)
   Genes: 1284663_._3_._peg_._440

4. ATP:dCMP phosphotransferase, EC 2.7.4.14, 2.7.4.25
   ATP + H+ + dCMP <-> ADP + dCDP  (cytosol)
   Genes: 1284663_._3_._peg_._1835

5. NADPH:oxidized-thioredoxin oxidoreductase, EC 1.6.4.5, 1.8.1.9
   NADPH + H+ + trdox <-> NADP + trdrd  (cytosol)
   Genes: 1284663_._3_._peg_._2470 or 1284663_._3_._peg_._811

6. 2'-Deoxyuridine 5'-triphosphate:oxydized-thioredoxin 2'-oxidoreductase, EC 1.17.4.2
   CTP + trdrd -> H2O + dCTP + trdox  (cytosol)
   Genes: 1284663_._3_._peg_._2754

7. 2'-Deoxyuridine 5'-triphosphate:oxydized-thioredoxin 2'-oxidoreductase, EC 1.17.4.2
   UTP + trdrd -> H2O + dUTP + trdox  (cytosol)
   Genes: 1284663_._3_._peg_._2754

8. ATP:dUDP phosphotransferase, EC 2.7.4.6
   ATP + dUDP <-> ADP + dUTP  (cytosol)
   Genes: 1284663_._3_._peg_._440

9. dUTP nucleotidohydrolase, EC 3.6.1.19, 3.6.1.23
   H2O + dUTP -> PPi + 2 H+ + dUMP  (cytosol)
   Genes: 1284663_._3_._peg_._727 or 1284663_._3_._peg_._44

10. ATP:deoxyuridine 5'-phosphotransferase, EC 2.7.1.21
   ATP + Deoxyuridine <-> ADP + H+ + dUMP  (cytosol)
   Genes: 1284663_._3_._peg_._2319

11. ATP:dUMP phosphotransferase, EC 2.7.4.4, 2.7.4.9
   ATP + H+ + dUMP <-> ADP + dUDP  (cytosol)
   Genes: 1284663_._3_._peg_._1583

12. 5,10-Methylenetetrahydrofolate:dUMP C-methyltransferase, EC 2.1.1.45
   5-10-Methylenetetrahydrofolate + dUMP -> dTMP + Dihydrofolate  (cytosol)
   Genes: 1284663_._3_._peg_._1824

13. ATP:thymidine 5'-phosphotransferase, EC 2.7.1.21
   ATP + Thymidine <-> ADP + H+ + dTMP  (cytosol)
   Genes: 1284663_._3_._peg_._2319

14. ATP:dTMP phosphotransferase, EC 2.7.4.12, 2.7.4.13, 2.7.4.9
   ATP + H+ + dTMP <-> ADP + dTDP  (cytosol)
   Genes: 1284663_._3_._peg_._760

15. ATP:dTDP phosphotransferase, EC 2.7.4.6
   ATP + dTDP <-> ADP + TTP  (cytosol)
   Genes: 1284663_._3_._peg_._440

16. 2'-Deoxyuridine 5'-diphosphate:oxidized-thioredoxin 2'-oxidoreductase, EC 1.17.4.1
   UDP + trdrd -> H2O + dUDP + trdox  (cytosol)
   Genes: 1284663_._3_._peg_._2538 and 1284663_._3_._peg_._751 and 1284663_._3_._peg_._752

17. ATP:CDP phosphotransferase, EC 2.7.4.6
   ATP + CDP <-> ADP + CTP  (cytosol)
   Genes: 1284663_._3_._peg_._440

18. UTP:ammonia ligase(ADP-forming), EC 6.3.4.2
   ATP + NH3 + UTP <-> ADP + Phosphate + CTP + 2 H+  (cytosol)
   Genes: 1284663_._3_._peg_._636 or 1284663_._3_._peg_._824

19. dCMP aminohydrolase, EC 3.5.4.12
   H2O + H+ + dCMP -> NH3 + dUMP  (cytosol)
   Genes: 1284663_._3_._peg_._2103

20. Orotidine-5'-phosphate:diphosphate phospho-alpha-D-ribosyl-transferase, EC 2.4.2.10
   PRPP + Orotate -> PPi + H+ + Orotidylic acid  (cytosol)
   Genes: 1284663_._3_._peg_._2557 or 1284663_._3_._peg_._2578

21. orotidine-5'-phosphate carboxy-lyase (UMP-forming), EC 4.1.1.23
   H+ + Orotidylic acid -> CO2 + UMP  (cytosol)
   Genes: 1284663_._3_._peg_._2558

22. GTP:uridine 5'-phosphotransferase, EC 2.7.1.48
   GTP + Uridine <-> GDP + H+ + UMP  (cytosol)
   Genes: 1284663_._3_._peg_._1538

23. ATP:UMP phosphotransferase, EC 2.7.4.14, 2.7.4.22, 2.7.4.4
   ATP + H+ + UMP <-> ADP + UDP  (cytosol)
   Genes: 1284663_._3_._peg_._1080 or 1284663_._3_._peg_._1583

24. ATP:uridine 5'-phosphotransferase, EC 2.7.1.48
   ATP + Uridine <-> ADP + H+ + UMP  (cytosol)
   Genes: 1284663_._3_._peg_._1538

25. ITP:uridine 5'-phosphotransferase, EC 2.7.1.48
   ITP + Uridine <-> H+ + IDP + UMP  (cytosol)
   Genes: 1284663_._3_._peg_._1538

26. ITP:cytidine 5'-phosphotransferase, EC 2.7.1.48
   ITP + Cytidine <-> CMP + H+ + IDP  (cytosol)
   Genes: 1284663_._3_._peg_._1835

27. (S)-Dihydroorotate amidohydrolase, EC 3.5.2.3
   H2O + S-Dihydroorotate <-> H+ + N-Carbamoyl-L-aspartate  (cytosol)
   Genes: 1284663_._3_._peg_._2562

28. GTP:cytidine 5'-phosphotransferase, EC 2.7.1.-, 2.7.1.48
   GTP + Cytidine <-> GDP + CMP + H+  (cytosol)
   Genes: 1284663_._3_._peg_._1538

29. 2',3'-Cyclic CMP 3'-nucleotidohydrolase, EC 3.1.4.16
   H2O + 2',3'-Cyclic CMP -> H+ + 3'-CMP  (cytosol)
   Genes: 1284663_._3_._peg_._39

30. 5,6-Dihydrouracil:NAD+ oxidoreductase, EC 1.3.1.1
   NAD + Hydrouracil <-> NADH + H+ + Uracil  (cytosol)
   Genes: 1284663_._3_._peg_._1965

31. uracil hydro-lyase (adding D-ribose 5-phosphate;pseudouridine-5'-phosphate-forming), EC 3.2.-.-, 4.2.1.70
   Uracil + ribose-5-phosphate -> H2O + Pseudouridine 5'-phosphate  (cytosol)
   Genes: 1284663_._3_._peg_._1315 and 1284663_._3_._peg_._1745 and 1284663_._3_._peg_._1840

32. UMP:diphosphate phospho-alpha-D-ribosyltransferase, EC 2.4.2.9
   Uracil + PRPP -> PPi + H+ + UMP  (cytosol)
   Genes: (1284663_._3_._peg_._1746 or 1284663_._3_._peg_._2564) and 1284663_._3_._peg_._2314

33. Uridine:phosphate alpha-D-ribosyltransferase, EC 2.4.2.2, 2.4.2.3
   Phosphate + Uridine <-> Uracil + Ribose 1-phosphate  (cytosol)
   Genes: 1284663_._3_._peg_._334

34. 2',3'-Cyclic UMP 3'-nucleotidohydrolase, EC 3.1.4.16
   H2O + 2',3'-Cyclic UMP -> H+ + 3'-UMP  (cytosol)
   Genes: 1284663_._3_._peg_._39

35. hydrogen-carbonate:L-glutamine amido-ligase (ADP-forming, carbamate-phosphorylating), EC 6.3.5.5
   H2O + 2 ATP + L-Glutamine + H2CO3 -> 2 ADP + Phosphate + L-Glutamate + 2 H+ + Carbamoylphosphate  (cytosol)
   Genes: (1284663_._3_._peg_._1747 or 1284663_._3_._peg_._2561 or 1284663_._3_._peg_._663) and (1284663_._3_._peg_._1748 or 1284663_._3_._peg_._2560 or 1284663_._3_._peg_._662)

36. Carbamoyl-phosphate:L-aspartate carbamoyltransferase, EC 2.1.3.2
   L-Aspartate + Carbamoylphosphate -> Phosphate + H+ + N-Carbamoyl-L-aspartate  (cytosol)
   Genes: 1284663_._3_._peg_._2563

37. ATP:cytidine 5'-phosphotransferase, EC 2.7.1.-, 2.7.1.213, 2.7.1.48
   ATP + Cytidine <-> ADP + CMP + H+  (cytosol)
   Genes: 1284663_._3_._peg_._1538

38. Deoxycytidine aminohydrolase, EC 3.5.4.14, 3.5.4.5
   H2O + H+ + Deoxycytidine -> NH3 + Deoxyuridine  (cytosol)
   Genes: 1284663_._3_._peg_._1571

39. Cytidine aminohydrolase, EC 3.5.4.5
   H2O + H+ + Cytidine -> NH3 + Uridine  (cytosol)
   Genes: 1284663_._3_._peg_._1571

40. 5,6-Dihydrothymine:NAD+ oxidoreductase, EC 1.3.1.1
   NAD + Dihydrothymine <-> NADH + H+ + Thymine  (cytosol)
   Genes: 1284663_._3_._peg_._1965

41. ATP:UDP phosphotransferase, EC 2.7.4.6
   ATP + UDP <-> ADP + UTP  (cytosol)
   Genes: 1284663_._3_._peg_._440

42. UTP:L-glutamine amido-ligase (ADP-forming), EC 6.3.4.2
   H2O + ATP + L-Glutamine + UTP -> ADP + Phosphate + L-Glutamate + CTP + 2 H+  (cytosol)
   Genes: 1284663_._3_._peg_._636 or 1284663_._3_._peg_._824

43. UTP:cytidine 5'-phosphotransferase, EC 2.7.1.48
   UTP + Cytidine <-> UDP + CMP + H+  (cytosol)
   Genes: 1284663_._3_._peg_._1538